De Novo Triacylglycerol Biosynthesis TG(20:1(11Z)/20:3(5Z,8Z,11Z)/22:4(7Z,10Z,13Z,16Z)) (SMP0091648, PW092669)

Organism: Rattus norvegicus
Category: Metabolic

Description
A triglyceride (TG, triacylglycerol, TAG, or triacylglyceride) is an ester derived from glycerol and three fatty acids. Triglycerides are the main constituents of body fat in humans and other animals, as well as vegetable fat. They are also present in the blood to enable the bidirectional transference of adipose fat and blood glucose from the liver, and are a major component of human skin oils (Wikipedia). De novo biosynthesis of triglycerides is also known as the phosphatidic acid pathway, and it is mainly associated with the liver and adipose tissue. All membrane-localized enzymes are coloured dark green in the image. First, dihydroxyacetone phosphate (or glycerone phosphate) from glycolysis is used by the cytosolic enzyme glycerol-3-phosphate dehydrogenase [NAD(+)] to synthesize sn-glycerol 3-phosphate. Second, the mitochondrial outer membrane enzyme glycerol-3-phosphate acyltransferase esterifies an acyl-group to the sn-1 position of sn-glycerol 3-phosphate to form 1-acyl-sn-glycerol 3-phosphate (lysophosphatidic acid or LPA). The next three steps are localized to the endoplasmic reticulum membrane. The enzyme 1-acyl-sn-glycerol-3-phosphate acyltransferase converts LPA into phosphatidic acid (1,2-diacyl-sn-glycerol 3-phosphate) by esterifying an acyl-group to the sn-2 position of the glycerol backbone. Next, magnesium-dependent phosphatidate phosphatase catalyzes the conversion of phosphatidic acid into diacylglycerol. Last, the enzyme diacylglycerol O-acyltransferase synthesizes triacylglycerol from diacylglycerol and a fatty acyl-CoA.

Proteins
Glycerol-3-phosphate dehydrogenase [NAD(+)] (Gpd1l, D3ZAP9); Glycerol-3-phosphate acyltransferase 2, mitochondrial (Gpat2, D3ZI76); 1-acylglycerol-3-phosphate O-acyltransferase 1; Lipin 2; Diacylglycerol O-acyltransferase 1 (Dgat1, Q9ERM3)

Metabolites
Adrenoyl-CoA; Coenzyme A; DG(20:1(11Z)/20:3(5Z,8Z,11Z)/0:0); Dihydroxyacetone phosphate; Glycerol 3-phosphate; Gondoyl-CoA; Hydrogen Ion; LPA(20:1(11Z)/0:0); Meadoyl-CoA; NAD; NADH; PA(20:1(11Z)/20:3(5Z,8Z,11Z)); Phosphate; TG(20:1(11Z)/20:3(5Z,8Z,11Z)/22:4(7Z,10Z,13Z,16Z)); Water

Reactions and transport
1. NADH + Dihydroxyacetone phosphate + Hydrogen Ion => NAD + Glycerol 3-phosphate; enzyme: Glycerol-3-phosphate dehydrogenase [NAD(+)], cytoplasmic (Gpd1l)
2. Gondoyl-CoA + Glycerol 3-phosphate => Coenzyme A + LPA(20:1(11Z)/0:0); enzyme: Glycerol-3-phosphate acyltransferase 2, mitochondrial (Gpat2)
3. Transport: LPA(20:1(11Z)/0:0) [Mitochondrial Outer Membrane] => LPA(20:1(11Z)/0:0) [Endoplasmic Reticulum Membrane]
4. LPA(20:1(11Z)/0:0) + Meadoyl-CoA => Coenzyme A + PA(20:1(11Z)/20:3(5Z,8Z,11Z)); enzyme: 1-acylglycerol-3-phosphate O-acyltransferase 1
5. Water + PA(20:1(11Z)/20:3(5Z,8Z,11Z)) => DG(20:1(11Z)/20:3(5Z,8Z,11Z)/0:0) + Phosphate; enzyme: Lipin 2
6. DG(20:1(11Z)/20:3(5Z,8Z,11Z)/0:0) + Adrenoyl-CoA => Coenzyme A + TG(20:1(11Z)/20:3(5Z,8Z,11Z)/22:4(7Z,10Z,13Z,16Z)); enzyme: Diacylglycerol O-acyltransferase (Dgat1)

Linked pathways
Glycolysis via Dihydroxyacetone phosphate